2FLHYD in an organism or community that the file does not name
Subsystem of GCA_003479805.1 (dienerlab/2026_strain_course), a genome-scale metabolic model of an organism or community that the file does not name. It holds 3 reactions and 2 genes.

- H2O + Methyl-2-alpha-L-fucopyranosyl-beta-D-galactoside → L-Fucose + Methyl beta-D-galactoside in the cytosol. 2-alpha-L-FUcopyranosyl-beta-D-galactoside fucohydrolase (EC 3.2.1.63), encoded by QUHV01000013_1_12 or QUHV01000018_1_20. KEGG R04270, R06118; MetaNetX MNXR108774.
- H2O + 2-Fucosyllactose-c0 → LACT + L-Fucose in the cytosol. 1,2-alpha-L-fucosidase (HMO) (EC 3.2.1.63), encoded by QUHV01000013_1_12 or QUHV01000018_1_20.
- H2O + Difucosyllactose-c0 → L-Fucose + 3-fucosyllactose-c0 in the cytosol. 1,2-alpha-L-fucosidase (EC 3.2.1.63), encoded by QUHV01000013_1_12 or QUHV01000018_1_20.